Chlorocyclohexane and chlorobenzene degradation - Mesorhizobium sp. 8
KEGG pathway mesr00361
Organism: Mesorhizobium sp. 8 (Prokaryotes > Bacteria > Alphaproteobacteria > Mesorhizobium)
The steps and any description are KEGG's general ones. This genome's genes are matched to them by orthology.
Only part of this genome's gene assignments is listed here.
Class: Metabolism > Xenobiotics biodegradation and metabolism

Reactions
- 2,5-Dichloro-carboxymethylenebut-2-en-4-olide => 2,5-Dichloro-4-oxohex-2-enedioate. 2,5-Dichloro-carboxymethylenebut-2-en-4-olide + H2O <=> 2,5-Dichloro-4-oxohex-2-enedioate (R06835, EC 3.1.1.45). Catalysed by carboxymethylenebutenolidase: FGU64_18265.
- cis-2-Chloro-4-carboxymethylenebut-2-en-1,4-olide => 2-Chloromaleylacetate. cis-2-Chloro-4-carboxymethylenebut-2-en-1,4-olide + H2O <=> 2-Chloromaleylacetate (R05511, EC 3.1.1.45). Catalysed by carboxymethylenebutenolidase: FGU64_18265.
- trans-4-Carboxymethylenebut-2-en-4-olide => 2-Maleylacetate. trans-4-Carboxymethylenebut-2-en-4-olide + H2O <=> 2-Maleylacetate (R06838, EC 3.1.1.45). Catalysed by carboxymethylenebutenolidase: FGU64_18265.
- cis-4-Carboxymethylenebut-2-en-4-olide => 2-Maleylacetate. cis-4-Carboxymethylenebut-2-en-4-olide + H2O <=> 2-Maleylacetate (R03893, EC 3.1.1.45). Catalysed by carboxymethylenebutenolidase: FGU64_18265.
- Protoanemonin => cis-Acetylacrylate. Protoanemonin + H2O <=> cis-Acetylacrylate (R05510, EC 3.1.1.45). Catalysed by carboxymethylenebutenolidase: FGU64_18265.
- 4-Chlorocatechol => 5-Chloro-2-hydroxymuconic semialdehyde. 4-Chlorocatechol + Oxygen <=> 5-Chloro-2-hydroxymuconic semialdehyde (R05406, EC 1.13.11.2). Catalysed by catechol 2,3-dioxygenase: FGU64_00845.
- 2,3,5-Trichlorodienelactone => 2,3,5-Trichloromaleylacetate. 2,3,5-Trichlorodienelactone + H2O <=> 2,3,5-Trichloromaleylacetate (R09136, EC 3.1.1.45). Catalysed by carboxymethylenebutenolidase: FGU64_18265.
